One subsystem of input (galaxyproject/tools-iuc), a genome-scale metabolic model of an organism or community that the file does not name: 3 reactions and 15 genes.
The model file names no subsystems; reactions are grouped by the subsystem or pathway that their identifiers have in BiGG, VMH, KEGG or MetaCyc, so a group may be only a fragment of its pathway.

1. NADH:ubiquinone oxidoreductase, EC 1.6.5.9
   NADH + H+ + Q → NAD + QH2  (cytosol)
   Genes: (sp_P0AFC3_NUOA_ECOLI or sp_P0AFD6_NUOI_ECOLI) and sp_P0AFC7_NUOB_ECOLI and sp_P0AFD1_NUOE_ECOLI and sp_P0AFD4_NUOH_ECOLI and sp_P0AFE0_NUOJ_ECOLI and sp_P0AFE8_NUOM_ECOLI and sp_P31979_NUOF_ECOLI and sp_P33599_NUOCD_ECOLI and sp_P33602_NUOG_ECOLI and sp_P33607_NUOL_ECOLI

2. DPNH-coenzyme Q reductase, EC 1.6.5.9
   NADH + H+ + Ubiquinone-8 → NAD + Ubiquinol-8  (cytosol)
   Genes: (sp_P0AFC3_NUOA_ECOLI or sp_P0AFD6_NUOI_ECOLI) and sp_P0AFC7_NUOB_ECOLI and sp_P0AFD1_NUOE_ECOLI and sp_P0AFD4_NUOH_ECOLI and sp_P0AFE0_NUOJ_ECOLI and sp_P0AFE8_NUOM_ECOLI and sp_P31979_NUOF_ECOLI and sp_P33599_NUOCD_ECOLI and sp_P33602_NUOG_ECOLI and sp_P33607_NUOL_ECOLI

3. ubiquinol oxidase (H+-transporting), EC 7.1.1.3
   5 H+ [cytosol] + 2 Ubiquinol-8 [cytosol] + O2 [cytosol] → 2 H2O [cytosol] + 5 H+ [extracellular space] + 2 Ubiquinone-8 [cytosol]
   Genes: (sp_P0ABJ9_CYDA_ECOLI or sp_P26459_APPC_ECOLI) and (sp_P0ABK2_CYDB_ECOLI or sp_P26458_APPB_ECOLI)

Subsystem: NADH to cytochrome bo oxidase electron transfer II